AGORA2 Streptococcus agalactiae CCUG 37737: Nucleotide interconversion
Organism: Streptococcus agalactiae CCUG 37737
70 reactions and 50 genes.

1. 2,3-Cyclic UMP 3-nucleotidohydrolase (23PDE2), EC 3.1.4.16
   2,3-cyclic UMP(1-) + Water → 3-UMP(2-) + proton  (cytosol)
   Genes: WP_000033934.1 or SAG0060_RS115370

2. 2,3-Cyclic CMP 3-nucleotidohydrolase (23PDE4), EC 3.1.4.16
   2,3-Cyclic CMP + Water → 3-cmp + proton  (cytosol)
   Genes: WP_000033934.1 or SAG0060_RS115370

3. 2,3-Cyclic AMP 3-nucleotidohydrolase (23PDE7), EC 3.1.4.16
   2,3-Cyclic AMP + Water → 3-AMP(2-) + proton  (cytosol)
   Genes: WP_000033934.1 or SAG0060_RS115370

4. 2,3-Cyclic GMP 3-nucleotidohydrolase (23PDE9), EC 3.1.4.16
   2,3-Cyclic GMP + Water → 3-GMP + proton  (cytosol)
   Genes: WP_000033934.1 or SAG0060_RS115370

5. Adenylate Kinase (ADK1), EC 2.7.4.3
   AMP + ATP ⇌ 2 ADP  (cytosol)
   Genes: 1154811.3.1486_17.peg

6. Adentylate Kinase (GTP) (ADK3), EC 2.7.4.10, 2.7.4.4
   AMP + GTP ⇌ ADP + GDP  (cytosol)
   Genes: 1154811.3.1486_17.peg

7. Adenylate Cyclase (ADNCYC), EC 4.6.1.1
   ATP → 3,5-cyclic AMP(1-) + Diphosphate  (cytosol)
   Genes: (WP_000149079.1 or SAG0060_RS120500) or (SAG0060_RS120500 or WP_000149079.1)

8. ADPribose Diphosphatase (ADPRDP), EC 3.6.1.13
   ADPribose + Water → AMP + 2 proton + alpha-D-Ribose 5-phosphate  (cytosol)
   Genes: QOR44_RS07540 or SAG0060_RS114600

9. 3, 5-Bisphosphate Nucleotidase (BPNT), EC 3.1.3.7, 3.1.3.97
   Water + adenosine 3,5-bismonophosphate(4-) → AMP + hydrogenphosphate  (cytosol)

10. ATPcytidine 5-Phosphotransferase (CYTDK1), EC 2.7.1.213, 2.7.1.48
   ATP + Cytidine → ADP + CMP + proton  (cytosol)
   Genes: SAG0060_RS112835 or udk

11. cytidine kinase (GTP) (CYTDK2), EC 2.7.1.213, 2.7.1.48
   Cytidine + GTP → CMP + GDP + proton  (cytosol)
   Genes: SAG0060_RS112835 or udk

12. Cytidylate Kinase (CMP) (CYTK1), EC 2.7.4.14, 2.7.4.25
   ATP + CMP ⇌ ADP + CDP  (cytosol)
   Genes: cmk or SAG0060_RS119500

13. adenylate kinase (CTP) (ADK5)
   AMP + CTP ⇌ ADP + CDP  (cytosol)
   Genes: 1154811.3.1486_17.peg

14. Nucleoside-Diphosphate Kinase (ATP:CDP) (NDPK3), EC 2.7.4.6
   ATP + CDP ⇌ ADP + CTP  (cytosol)
   Genes: SAG0060_RS113185 or WP_000438314.1

15. ribonucleoside-triphosphate reductase (CTP) (RNTR3), EC 1.17.4.2
   CTP + Reduced thioredoxin → dCTP + Water + Oxidized thioredoxin  (cytosol)
   Genes: SAG0060_RS117070

16. adenylate kinase (dCTP) (ADK8)
   AMP + dCTP ⇌ ADP + dCDP  (cytosol)
   Genes: 1154811.3.1486_17.peg

17. Cytidylate Kinase (dCMP) (CYTK2), EC 2.7.4.13, 2.7.4.14, 2.7.4.25
   ATP + dCMP ⇌ ADP + dCDP  (cytosol)
   Genes: cmk or SAG0060_RS119500

18. Nucleoside-Diphosphate Kinase (ATP:dCDP) (NDPK7), EC 2.7.4.6
   ATP + dCDP ⇌ ADP + dCTP  (cytosol)
   Genes: SAG0060_RS113185 or WP_000438314.1

19. Ribonucleoside-Diphosphate Reductase (CDP) (RNDR3), EC 1.17.4.1
   CDP + Reduced thioredoxin → dCDP + Water + Oxidized thioredoxin  (cytosol)
   Genes: (SAG0060_RS112800 or SAG0060_RS119135) and (SAG0060_RS119130 or SAG0060_RS115365) and (SAG0060_RS112795 or SAG0060_RS119125)

20. Deoxyuridine Kinase (ATP:Deoxyuridine) (DURIK1), EC 2.7.1.145, 2.7.1.21
   ATP + Deoxyuridine → ADP + dUMP + proton  (cytosol)
   Genes: SAG0060_RS120585 or QOR44_RS05390

21. Thymidylate Synthase (TMDS), EC 2.1.1.45
   dUMP + 5,10-Methylenetetrahydrofolate → 7,8-Dihydrofolate + dTMP  (cytosol)
   Genes: 1154811.3.508_20.peg

22. DTMP Kinase (DTMPK), EC 2.7.4.12, 2.7.4.13, 2.7.4.9
   ATP + dTMP → ADP + dTDP  (cytosol)
   Genes: WP_000715592.1 or SAG0060_RS114455

23. adenylate kinase (dTTP) (ADK10)
   AMP + dTTP ⇌ ADP + dTDP  (cytosol)
   Genes: 1154811.3.1486_17.peg

24. Nucleoside-Diphosphate Kinase (ATP:dTDP) (NDPK4), EC 2.7.4.6
   ATP + dTDP ⇌ ADP + dTTP  (cytosol)
   Genes: SAG0060_RS113185 or WP_000438314.1

25. ATP:dUMP Phosphotransferase (URIDK3), EC 3.2.1.18
   ATP + dUMP ⇌ ADP + dUDP  (cytosol)
   Genes: SAG0060_RS118760 or gmk

26. adenylate kinase (dUTP) (ADK11)
   AMP + dUTP ⇌ ADP + dUDP  (cytosol)
   Genes: 1154811.3.1486_17.peg

27. Nucleoside-Diphosphate Kinase (ATP:dUDP) (NDPK6), EC 2.7.4.6
   ATP + dUDP ⇌ ADP + dUTP  (cytosol)
   Genes: SAG0060_RS113185 or WP_000438314.1

28. Deoxyuridine Phosphorylase (DURIPP), EC 2.4.2.1, 2.4.2.2, 2.4.2.3, 2.4.2.4
   Deoxyuridine + hydrogenphosphate ⇌ 2-Deoxy-D-ribose 1-phosphate + uracil  (cytosol)
   Genes: (SAG0060_RS116250 or SAG0060_RS116240) or (deoD or WP_001866071.1 or WP_000173383.1)

29. Nucleoside-Diphosphate Kinase (ATP:GDP) (NDPK1), EC 2.7.4.6
   ATP + GDP ⇌ ADP + GTP  (cytosol)
   Genes: SAG0060_RS113185 or WP_000438314.1

30. Nucleoside-Diphosphate Kinase (ATP:DIDP) (NDPK10), EC 2.7.4.6
   ATP + dIDP ⇌ ADP + dITP(4-)  (cytosol)
   Genes: WP_000438314.1

31. Nucleoside-Diphosphate Kinase (ATP:UDP) (NDPK2), EC 2.7.4.6
   ATP + UDP ⇌ ADP + UTP  (cytosol)
   Genes: 1154811.3.1858_16.peg

32. CTP Synthase (NH3) (CTPS1), EC 6.3.4.2
   ATP + Ammonium + UTP → ADP + CTP + 2 proton + hydrogenphosphate  (cytosol)
   Genes: SAG0060_RS116480 or (WP_000514047.1 or SAG0060_RS116390)

33. UTPcytidine 5-phosphotransferase (CYTDK4), EC 2.7.1.48
   Cytidine + UTP → CMP + proton + UDP  (cytosol)
   Genes: SAG0060_RS112835 or udk

34. ribonucleoside-triphosphate reductase (UTP) (RNTR4), EC 1.17.4.2
   Reduced thioredoxin + UTP → dUTP + Water + Oxidized thioredoxin  (cytosol)
   Genes: SAG0060_RS117070

35. Uridine triphosphate:AMP phosphotransferase (UTPATPT), EC 2.7.4.10
   AMP + UTP ⇌ ADP + UDP  (cytosol)
   Genes: 1154811.3.1486_17.peg

36. ATP:nucleoside-phosphate phosphotransferase (NPPH)
   ATP + Nucleoside phosphate ⇌ ADP + Nucleoside diphosphate  (cytosol)
   Genes: gmk or SAG0060_RS118760

37. 5-Nucleotidase (AMP) (NTD7), EC 3.1.3.5
   AMP + Water → Adenosine + hydrogenphosphate  (cytosol)
   Genes: SAG0060_RS119765

38. Adenosine Kinase (ADNK1), EC 2.7.1.20, 2.7.1.74
   Adenosine + ATP → ADP + AMP + proton  (cytosol)
   Genes: SAG0060_RS114305 or coaE

39. Purine-Nucleoside Phosphorylase (Adenosine) (PUNP1), EC 2.4.2.1
   Adenosine + hydrogenphosphate ⇌ Adenine + alpha-D-Ribose 1-phosphate  (cytosol)
   Genes: (SAG0060_RS116240 or SAG0060_RS116250) or (deoD or WP_000173383.1 or WP_001866071.1)

40. Purine-Nucleoside Phosphorylase (Xanthosine) (PUNP7), EC 2.4.2.-, 2.4.2.1
   hydrogenphosphate + xanthosine ⇌ alpha-D-Ribose 1-phosphate + Xanthine  (cytosol)
   Genes: (SAG0060_RS116250 or SAG0060_RS116240) or (deoD or WP_001866071.1 or WP_000173383.1)

41. Ribonucleoside-Diphosphate Reductase (ADP) (RNDR1), EC 1.17.4.1
   ADP + Reduced thioredoxin → dADP + Water + Oxidized thioredoxin  (cytosol)
   Genes: (SAG0060_RS119125 or SAG0060_RS112795) and (SAG0060_RS115365 or SAG0060_RS119130) and (SAG0060_RS112800 or SAG0060_RS119135)

42. adenylate kinase (dATP) (ADK7)
   AMP + dATP ⇌ ADP + dADP  (cytosol)
   Genes: 1154811.3.1486_17.peg

43. guanylate kinase (GMPdATP) (GK2), EC 2.7.4.8
   dATP + GMP ⇌ dADP + GDP  (cytosol)
   Genes: gmk or SAG0060_RS118760

44. Nucleoside-Diphosphate Kinase (ATP:dADP) (NDPK8), EC 2.7.4.6
   ATP + dADP ⇌ ADP + dATP  (cytosol)
   Genes: SAG0060_RS113185 or WP_000438314.1

45. ATP:AMP Phosphotransferase Ec:2.7.4.11 (r0345)
   ATP + dAMP(2-) ⇌ ADP + dADP  (cytosol)
   Genes: SAG0060_RS114980 or WP_001050420.1

46. Ribonucleoside-Diphosphate Reductase (GDP) (RNDR2), EC 1.17.4.1
   GDP + Reduced thioredoxin → dGDP + Water + Oxidized thioredoxin  (cytosol)
   Genes: (SAG0060_RS119125 or SAG0060_RS112795) and (SAG0060_RS119135 or SAG0060_RS112800) and (SAG0060_RS119130 or SAG0060_RS115365)

47. adenylate kinase (dGTP) (ADK9)
   AMP + dGTP ⇌ ADP + dGDP  (cytosol)
   Genes: 1154811.3.1486_17.peg

48. Deoxyguanylate Kinase (dGMP:ATP) (DGK1), EC 2.7.4.12, 2.7.4.13, 2.7.4.8
   ATP + dGMP ⇌ ADP + dGDP  (cytosol)
   Genes: (gmk or SAG0060_RS118760) or (SAG0060_RS118760 or gmk)

49. Nucleoside-Diphosphate Kinase (ATP:dGDP) (NDPK5), EC 2.7.4.6
   ATP + dGDP ⇌ ADP + dGTP  (cytosol)
   Genes: SAG0060_RS113185 or WP_000438314.1

50. Nucleoside triphosphate tripolyhydrolase (NTPTP1), EC 3.1.5.1
   dGTP + Water → Deoxyguanosine + triphosphate(5-)  (cytosol)
   Genes: SAG0060_RS113525

51. ATP:Deoxyguanosine 5-Phosphotransferase (r0456), EC 2.7.1.113
   ATP + Deoxyguanosine → ADP + dGMP + proton  (cytosol)
   Genes: (SAG0060_RS115675 and (WP_000909526.1 or SAG0060_RS115675)) or SAG0060_RS115675

52. 5-Nucleotidase (dGMP) (NTD8), EC 3.1.3.5, 3.1.3.89
   dGMP + Water → Deoxyguanosine + hydrogenphosphate  (cytosol)
   Genes: SAG0060_RS119765

53. adenylate kinase (Inorganic triphosphate) (ADK2), EC 2.7.4.3
   AMP + triphosphate(5-) ⇌ ADP + Diphosphate  (cytosol)
   Genes: SAG0060_RS114980 or WP_001050420.1

54. Ribonucleoside-Diphosphate Reductase (UDP) (RNDR4), EC 1.17.4.1
   Reduced thioredoxin + UDP → dUDP + Water + Oxidized thioredoxin  (cytosol)
   Genes: (SAG0060_RS119130 or SAG0060_RS115365) and (SAG0060_RS119135 or SAG0060_RS112800) and (SAG0060_RS112795 or SAG0060_RS119125)

55. ribonucleoside-triphosphate reductase (ATP) (RNTR1), EC 1.17.4.2
   ATP + Reduced thioredoxin → dATP + Water + Oxidized thioredoxin  (cytosol)
   Genes: SAG0060_RS117070

56. ribonucleoside-triphosphate reductase (GTP) (RNTR2), EC 1.17.4.2
   GTP + Reduced thioredoxin → dGTP + Water + Oxidized thioredoxin  (cytosol)
   Genes: SAG0060_RS117070

57. Thymidine Kinase (ATP:Thymidine) (TMDK1), EC 2.7.1.145, 2.7.1.21
   ATP + Thymidine → ADP + dTMP + proton  (cytosol)
   Genes: QOR44_RS05390 or SAG0060_RS120585

58. UMP Kinase (UMPK), EC 2.7.4.14, 2.7.4.22, 2.7.4.4
   ATP + UMP ⇌ ADP + UDP  (cytosol)
   Genes: (WP_001050420.1 or SAG0060_RS114980) or (gmk or SAG0060_RS118760)

59. Adenylosuccinate Synthase (ADSS), EC 6.3.4.4
   L-aspartate + GTP + IMP → N6-(1,2-Dicarboxyethyl)-AMP + GDP + 2 proton + hydrogenphosphate  (cytosol)
   Genes: 1154811.3.1331.peg

60. ITPcytidine 5-phosphotransferase (CYTDK3), EC 2.7.4.14
   Cytidine + ITP(3-) → CMP + proton + IDP(3-)  (cytosol)
   Genes: SAG0060_RS119500 or cmk

61. Nucleoside-Diphosphate Kinase (ATP:IDP) (NDPK9), EC 2.7.4.6
   ATP + IDP(3-) ⇌ ADP + ITP(3-)  (cytosol)
   Genes: SAG0060_RS113185 or WP_000438314.1

62. Deoxyadenosine Deaminase (DADA), EC 3.5.4.4
   2-deoxyadenosine + Water + proton → Deoxyinosine + Ammonium  (cytosol)
   Genes: WP_000189639.1 or SAG0060_RS111820

63. Deoxyadenosine Kinase (DADNK), EC 2.7.1.145, 2.7.1.74, 2.7.1.76
   ATP + 2-deoxyadenosine → ADP + dAMP(2-) + proton  (cytosol)
   Genes: SAG0060_RS115675 and (WP_000909526.1 or SAG0060_RS115675)

64. 5-Nucleotidase (dAMP) (NTD6), EC 3.1.3.5, 3.1.3.89
   dAMP(2-) + Water → 2-deoxyadenosine + hydrogenphosphate  (cytosol)
   Genes: SAG0060_RS119765

65. Guanylate Kinase (GMP:ATP) (GK1), EC 2.7.4.8
   ATP + GMP ⇌ ADP + GDP  (cytosol)
   Genes: (gmk or SAG0060_RS118760) or (SAG0060_RS118760 or gmk)

66. GMP Reductase (GMPR), EC 1.7.1.7
   GMP + 2 proton + Nicotinamide adenine dinucleotide phosphate - reduced → IMP + Nicotinamide adenine dinucleotide phosphate + Ammonium  (cytosol)
   Genes: 1154811.3.351.peg

67. IMP Dehydrogenase (IMPD), EC 1.1.1.205
   Water + IMP + Nicotinamide adenine dinucleotide → proton + Nicotinamide adenine dinucleotide - reduced + Xanthosine 5-phosphate  (cytosol)
   Genes: 1154811.3.287_19.peg

68. GMP Synthase (GMPS2), EC 6.3.5.2
   ATP + L-glutamine + Water + Xanthosine 5-phosphate → AMP + L-glutamate + GMP + 2 proton + Diphosphate  (cytosol)
   Genes: 1154811.3.1128_17.peg

69. 5-Nucleotidase (GMP) (NTD9), EC 3.1.3.5
   GMP + Water → Guanosine + hydrogenphosphate  (cytosol)
   Genes: SAG0060_RS119765

70. 5-Nucleotidase (XMP) (NTD10), EC 3.1.3.5
   Water + Xanthosine 5-phosphate → hydrogenphosphate + xanthosine  (cytosol)
   Genes: SAG0060_RS119765